One subsystem of AGORA2 Enterococcus faecalis UAA823, a genome-scale metabolic model of Enterococcus faecalis UAA823, version 2.01: 109 reactions and 6 genes.

- 2-methylpropionyl-ACP,isobutyryl-ACP + H+ + Malonyl-[acyl-carrier protein] → 4-methyl-3-oxo-pentanoyl-ACP + acyl carrier protein + CO2 in the cytosol. 2-methylpropionyl-ACPmalonyl-[acyl-carrier-protein] C-acyltransferase (decarboxylating) (EC 2.3.1.41), encoded by SC9_RS19520 and (SC9_RS19495 or SC9_RS07500).
- 4-methyl-3-oxo-pentanoyl-ACP + H+ + NADPH ⇌ 4-methyl-3-hydroxy-pentanoyl-ACP + NADP+ in the cytosol. 4-methyl-3-oxo-pentanoyl-ACPNADP+ oxidoreductase (EC 1.1.1.100), encoded by SC9_RS19500.
- 3-methylbutanoyl-ACP,isovaleryl-ACP + H+ + Malonyl-[acyl-carrier protein] → 5-methyl-3-oxo-hexanoyl-ACP + acyl carrier protein + CO2 in the cytosol. 3-methylbutanoyl-ACPmalonyl-[acyl-carrier-protein] C-acyltransferase (decarboxylating) (EC 2.3.1.41), encoded by SC9_RS19520 and (SC9_RS07500 or SC9_RS19495).
- 5-methyl-3-oxo-hexanoyl-ACP + H+ + NADPH ⇌ 5-methyl-3-hydroxy-hexanoyl-ACP + NADP+ in the cytosol. 5-methyl-3-oxo-hexanoyl-ACPNADP+ oxidoreductase (EC 1.1.1.100), encoded by SC9_RS19500.
- 5-methyl-3-hydroxy-hexanoyl-ACP → 5-methyl-trans-hex-2-enoyl-ACP + H2O in the cytosol. 5-methyl-3-hydroxy-hexanoyl-ACP hydro-lyase (EC 4.2.1.59), no gene assigned.
- 5-methyl-trans-hex-2-enoyl-ACP + H+ + NADH → 5-methyl-hexanoyl-ACP + NAD+ in the cytosol. 5-methyl-trans-hex-2-enoyl-ACPNAD+ oxidoreductase (A-specific) (EC 1.3.1.9), encoded by SC9_RS07495.
- 5-methyl-hexanoyl-ACP + H+ + Malonyl-[acyl-carrier protein] → 7-methyl-3-oxo-octanoyl-ACP + acyl carrier protein + CO2 in the cytosol. 5-methyl-hexanoyl-ACPmalonyl-[acyl-carrier-protein] C-acyltransferase (decarboxylating) (EC 2.3.1.41), encoded by SC9_RS19520 and (SC9_RS19495 or SC9_RS07500).
- 7-methyl-3-oxo-octanoyl-ACP + H+ + NADPH ⇌ 7-methyl-3-hydroxy-octanoyl-ACP + NADP+ in the cytosol. 7-methyl-3-oxo-octanoyl-ACPNADP+ oxidoreductase (EC 1.1.1.100), encoded by SC9_RS19500.
- 7-methyl-3-hydroxy-octanoyl-ACP → 7-methyl-trans-oct-2-enoyl-ACP + H2O in the cytosol. 7-methyl-3-hydroxy-octanoyl-ACP hydro-lyase (EC 4.2.1.59), no gene assigned.
- 7-methyl-trans-oct-2-enoyl-ACP + H+ + NADH → 7-methyl-octanoyl-ACP + NAD+ in the cytosol. 7-methyl-trans-oct-2-enoyl-ACPNAD+ oxidoreductase (A-specific) (EC 1.3.1.9), encoded by SC9_RS07495.
- 7-methyl-octanoyl-ACP + H+ + Malonyl-[acyl-carrier protein] → 9-methyl-3-oxo-decanoyl-ACP + acyl carrier protein + CO2 in the cytosol. 7-methyl-octanoyl-ACPmalonyl-[acyl-carrier-protein] C-acyltransferase (decarboxylating) (EC 2.3.1.41), encoded by SC9_RS19520 and (SC9_RS07500 or SC9_RS19495).
- 9-methyl-3-oxo-decanoyl-ACP + H+ + NADPH ⇌ 9-methyl-3-hydroxy-decanoyl-ACP + NADP+ in the cytosol. 9-methyl-3-oxo-decanoyl-ACPNADP+ oxidoreductase (EC 1.1.1.100), encoded by SC9_RS19500.
- 9-methyl-3-hydroxy-decanoyl-ACP → 9-methyl-trans-dec-2-enoyl-ACP + H2O in the cytosol. 9-methyl-3-hydroxy-decanoyl-ACP hydro-lyase (EC 4.2.1.59), no gene assigned.
- 9-methyl-trans-dec-2-enoyl-ACP + H+ + NADH → 9-methyl-decanoyl-ACP + NAD+ in the cytosol. 9-methyl-trans-dec-2-enoyl-ACPNAD+ oxidoreductase (A-specific) (EC 1.3.1.9), encoded by SC9_RS07495.
- 9-methyl-decanoyl-ACP + H+ + Malonyl-[acyl-carrier protein] → 11-methyl-3-oxo-dodecanoyl-ACP + acyl carrier protein + CO2 in the cytosol. 9-methyl-decanoyl-ACPmalonyl-[acyl-carrier-protein] C-acyltransferase (decarboxylating) (EC 2.3.1.41), encoded by (SC9_RS07500 or SC9_RS19495) and SC9_RS19520.
- 11-methyl-3-oxo-dodecanoyl-ACP + H+ + NADPH ⇌ 11-methyl-3-hydroxy-dodecanoyl-ACP + NADP+ in the cytosol. 11-methyl-3-oxo-dodecanoyl-ACPNADP+ oxidoreductase (EC 1.1.1.100), encoded by SC9_RS19500.
- 11-methyl-3-hydroxy-dodecanoyl-ACP → 11-methyl-trans-dodec-2-enoyl-ACP + H2O in the cytosol. 11-methyl-3-hydroxy-dodecanoyl-ACP hydro-lyase (EC 4.2.1.59), no gene assigned.
- 11-methyl-trans-dodec-2-enoyl-ACP + H+ + NADH → 11-methyl-dodecanoyl-ACP + NAD+ in the cytosol. 11-methyl-trans-dodec-2-enoyl-ACPNAD+ oxidoreductase (A-specific) (EC 1.3.1.9), encoded by SC9_RS07495.
- 11-methyl-dodecanoyl-ACP + H+ + Malonyl-[acyl-carrier protein] → 13-methyl-3-oxo-tetra-decanoyl-ACP + acyl carrier protein + CO2 in the cytosol. 11-methyl-dodecanoyl-ACPmalonyl-[acyl-carrier-protein] C-acyltransferase (decarboxylating) (EC 2.3.1.41), encoded by (SC9_RS19495 or SC9_RS07500) and SC9_RS19520.
- 13-methyl-3-oxo-tetra-decanoyl-ACP + H+ + NADPH ⇌ 13-methyl-3-hydroxy-tetra-decanoyl-ACP + NADP+ in the cytosol. 13-methyl-3-oxo-tetra-decanoyl-ACPNADP+ oxidoreductase (EC 1.1.1.100), encoded by SC9_RS19500.
- 13-methyl-3-hydroxy-tetra-decanoyl-ACP → 13-methyl-trans-tetra-dec-2-enoyl-ACP + H2O in the cytosol. 13-methyl-3-hydroxy-tetra-decanoyl-ACP hydro-lyase (EC 4.2.1.59), no gene assigned.
- 13-methyl-trans-tetra-dec-2-enoyl-ACP + H+ + NADH → 13-methyl-tetra-decanoyl-ACP + NAD+ in the cytosol. 13-methyl-trans-tetra-dec-2-enoyl-ACPNAD+ oxidoreductase (A-specific) (EC 1.3.1.9), encoded by SC9_RS07495.
- 13-methyl-tetra-decanoyl-ACP + H+ + Malonyl-[acyl-carrier protein] → 15-methyl-3-oxo-hexa-decanoyl-ACP + acyl carrier protein + CO2 in the cytosol. 13-methyl-tetra-decanoyl-ACPmalonyl-[acyl-carrier-protein] C-acyltransferase (decarboxylating) (EC 2.3.1.41), encoded by (SC9_RS19495 or SC9_RS07500) and SC9_RS19520.
- 15-methyl-3-oxo-hexa-decanoyl-ACP + H+ + NADPH ⇌ 15-methyl-3-hydroxy-hexa-decanoyl-ACP + NADP+ in the cytosol. 15-methyl-3-oxo-hexa-decanoyl-ACPNADP+ oxidoreductase (EC 1.1.1.100), encoded by SC9_RS19500.
- 15-methyl-3-hydroxy-hexa-decanoyl-ACP → 15-methyl-trans-hexa-dec-2-enoyl-ACP + H2O in the cytosol. 15-methyl-3-hydroxy-hexa-decanoyl-ACP hydro-lyase (EC 4.2.1.59), no gene assigned.
- 15-methyl-trans-hexa-dec-2-enoyl-ACP + H+ + NADH → 15-methyl-hexa-decanoyl-ACP + NAD+ in the cytosol. 15-methyl-trans-hexa-dec-2-enoyl-ACPNAD+ oxidoreductase (A-specific) (EC 1.3.1.9), encoded by SC9_RS07495.
- 2-methylbutanoyl-ACP,2-methylbutyryl-ACP + H+ + Malonyl-[acyl-carrier protein] → 4-methyl-3-oxo-hexanoyl-ACP + acyl carrier protein + CO2 in the cytosol. 4-methyl-3-oxo-hexanoyl-ACPmalonyl-[acyl-carrier-protein] C-acyltransferase (decarboxylating) (EC 2.3.1.41), encoded by SC9_RS19520 and (SC9_RS07500 or SC9_RS19495).
- 4-methyl-3-oxo-hexanoyl-ACP + H+ + NADPH ⇌ 4-methyl-3-hydroxy-hexanoyl-ACP + NADP+ in the cytosol. 4-methyl-3-oxo-hexanoyl-ACPNADP+ oxidoreductase (EC 1.1.1.100), encoded by SC9_RS19500.
- 4-methyl-3-hydroxy-hexanoyl-ACP → 4-methyl-trans-hex-2-enoyl-ACP + H2O in the cytosol. 4-methyl-3-hydroxy-hexanoyl-ACP hydro-lyase (EC 4.2.1.59), no gene assigned.
- 4-methyl-trans-hex-2-enoyl-ACP + H+ + NADH → 4-methyl-hexanoyl-ACP + NAD+ in the cytosol. 4-methyl-trans-hex-2-enoyl-ACPNAD+ oxidoreductase (A-specific) (EC 1.3.1.9), encoded by SC9_RS07495.
- 4-methyl-hexanoyl-ACP + H+ + Malonyl-[acyl-carrier protein] → 6-methyl-3-oxo-octanoyl-ACP + acyl carrier protein + CO2 in the cytosol. 4-methyl-hexanoyl-ACPmalonyl-[acyl-carrier-protein] C-acyltransferase (decarboxylating) (EC 2.3.1.41), encoded by SC9_RS19520 and (SC9_RS19495 or SC9_RS07500).
- 6-methyl-3-oxo-octanoyl-ACP + H+ + NADPH ⇌ 6-methyl-3-hydroxy-octanoyl-ACP + NADP+ in the cytosol. 6-methyl-3-oxo-octanoyl-ACPNADP+ oxidoreductase (EC 1.1.1.100), encoded by SC9_RS19500.
- 6-methyl-3-hydroxy-octanoyl-ACP → 6-methyl-trans-oct-2-enoyl-ACP + H2O in the cytosol. 6-methyl-3-hydroxy-octanoyl-ACP hydro-lyase (EC 4.2.1.59), no gene assigned.
- 6-methyl-trans-oct-2-enoyl-ACP + H+ + NADH → 6-methyl-octanoyl-ACP + NAD+ in the cytosol. 6-methyl-trans-oct-2-enoyl-ACPNAD+ oxidoreductase (A-specific) (EC 1.3.1.9), encoded by SC9_RS07495.
- 6-methyl-octanoyl-ACP + H+ + Malonyl-[acyl-carrier protein] → 8-methyl-3-oxo-decanoyl-ACP + acyl carrier protein + CO2 in the cytosol. 6-methyl-octanoyl-ACPmalonyl-[acyl-carrier-protein] C-acyltransferase (decarboxylating) (EC 2.3.1.41), encoded by SC9_RS19520 and (SC9_RS07500 or SC9_RS19495).
- 8-methyl-3-oxo-decanoyl-ACP + H+ + NADPH ⇌ 8-methyl-3-hydroxy-decanoyl-ACP + NADP+ in the cytosol. 8-methyl-3-oxo-decanoyl-ACPNADP+ oxidoreductase (EC 1.1.1.100), encoded by SC9_RS19500.
- 8-methyl-3-hydroxy-decanoyl-ACP → 8-methyl-trans-dec-2-enoyl-ACP + H2O in the cytosol. 8-methyl-3-hydroxy-decanoyl-ACP hydro-lyase (EC 4.2.1.59), no gene assigned.
- 8-methyl-trans-dec-2-enoyl-ACP + H+ + NADH → 8-methyl-decanoyl-ACP + NAD+ in the cytosol. 8-methyl-trans-dec-2-enoyl-ACPNAD+ oxidoreductase (A-specific) (EC 1.3.1.9), encoded by SC9_RS07495.
- 8-methyl-decanoyl-ACP + H+ + Malonyl-[acyl-carrier protein] → 10-methyl-3-oxo-dodecanoyl-ACP + acyl carrier protein + CO2 in the cytosol. 8-methyl-decanoyl-ACPmalonyl-[acyl-carrier-protein] C-acyltransferase (decarboxylating) (EC 2.3.1.41), encoded by SC9_RS19520 and (SC9_RS07500 or SC9_RS19495).
- 10-methyl-3-oxo-dodecanoyl-ACP + H+ + NADPH ⇌ 10-methyl-3-hydroxy-dodecanoyl-ACP + NADP+ in the cytosol. 10-methyl-3-oxo-dodecanoyl-ACPNADP+ oxidoreductase (EC 1.1.1.100), encoded by SC9_RS19500.
- 10-methyl-3-hydroxy-dodecanoyl-ACP → 10-methyl-trans-dodec-2-enoyl-ACP + H2O in the cytosol. 10-methyl-3-hydroxy-dodecanoyl-ACP hydro-lyase (EC 4.2.1.59), no gene assigned.
- 10-methyl-trans-dodec-2-enoyl-ACP + H+ + NADH → 10-methyl-dodecanoyl-ACP + NAD+ in the cytosol. 10-methyl-trans-dodec-2-enoyl-ACPNAD+ oxidoreductase (A-specific) (EC 1.3.1.9), encoded by SC9_RS07495.
- 10-methyl-dodecanoyl-ACP + H+ + Malonyl-[acyl-carrier protein] → 12-methyl-3-oxo-tetra-decanoyl-ACP + acyl carrier protein + CO2 in the cytosol. 10-methyl-dodecanoyl-ACPmalonyl-[acyl-carrier-protein] C-acyltransferase (decarboxylating) (EC 2.3.1.41), encoded by SC9_RS19520 and (SC9_RS19495 or SC9_RS07500).
- 12-methyl-3-oxo-tetra-decanoyl-ACP + H+ + NADPH ⇌ 12-methyl-3-hydroxy-tetra-decanoyl-ACP + NADP+ in the cytosol. 12-methyl-3-oxo-tetra-decanoyl-ACPNADP+ oxidoreductase (EC 1.1.1.100), encoded by SC9_RS19500.
- 12-methyl-3-hydroxy-tetra-decanoyl-ACP → 12-methyl-trans-tetra-dec-2-enoyl-ACP + H2O in the cytosol. 12-methyl-3-hydroxy-tetra-decanoyl-ACP hydro-lyase (EC 4.2.1.59), no gene assigned.
- 12-methyl-trans-tetra-dec-2-enoyl-ACP + H+ + NADH → 12-methyl-tetra-decanoyl-ACP + NAD+ in the cytosol. 12-methyl-trans-tetra-dec-2-enoyl-ACPNAD+ oxidoreductase (A-specific) (EC 1.3.1.9), encoded by SC9_RS07495.
- 12-methyl-tetra-decanoyl-ACP + H+ + Malonyl-[acyl-carrier protein] → 14-methyl-3-oxo-hexa-decanoyl-ACP + acyl carrier protein + CO2 in the cytosol. 12-methyl-tetra-decanoyl-ACPmalonyl-[acyl-carrier-protein] C-acyltransferase (decarboxylating) (EC 2.3.1.41), encoded by SC9_RS19520 and (SC9_RS19495 or SC9_RS07500).
- 14-methyl-3-oxo-hexa-decanoyl-ACP + H+ + NADPH ⇌ 14-methyl-3-hydroxy-hexa-decanoyl-ACP + NADP+ in the cytosol. 14-methyl-3-oxo-hexa-decanoyl-ACPNADP+ oxidoreductase (EC 1.1.1.100), encoded by SC9_RS19500.
- 14-methyl-3-hydroxy-hexa-decanoyl-ACP → 14-methyl-trans-hexa-dec-2-enoyl-ACP + H2O in the cytosol. 14-methyl-3-hydroxy-hexa-decanoyl-ACP hydro-lyase (EC 4.2.1.59), no gene assigned.
- 14-methyl-trans-hexa-dec-2-enoyl-ACP + H+ + NADH → 14-methyl-hexa-decanoyl-ACP + NAD+ in the cytosol. 14-methyl-trans-hexa-dec-2-enoyl-ACPNAD+ oxidoreductase (A-specific) (EC 1.3.1.9), encoded by SC9_RS07495.
- 10-methyl-trans-undec-2-enoyl-ACP + H+ + NADH → 10-methyl-undecanoyl-ACP + NAD+ in the cytosol. 10-methyl-trans-undec-2-enoyl-ACPNAD+ oxidoreductase (A-specific) (EC 1.3.1.9), encoded by SC9_RS07495.
- 10-methyl-undecanoyl-ACP + H+ + Malonyl-[acyl-carrier protein] → 12-methyl-3-oxo-tridecanoyl-ACP + acyl carrier protein + CO2 in the cytosol. 10-methyl-undecanoyl-ACPmalonyl-[acyl-carrier-protein] C-acyltransferase (decarboxylating) (EC 2.3.1.41), encoded by SC9_RS19520 and (SC9_RS07500 or SC9_RS19495).
- 12-methyl-3-oxo-tridecanoyl-ACP + H+ + NADPH ⇌ 12-methyl-3-hydroxy-tridecanoyl-ACP + NADP+ in the cytosol. 12-methyl-3-oxo-tridecanoyl-ACPNADP+ oxidoreductase (EC 1.1.1.100), encoded by SC9_RS19500.
- 12-methyl-trans-tridec-2-enoyl-ACP + H+ + NADH → 12-methyl-tridecanoyl-ACP + NAD+ in the cytosol. 12-methyl-trans-tridec-2-enoyl-ACPNAD+ oxidoreductase (A-specific) (EC 1.3.1.9), encoded by SC9_RS07495.
- 12-methyl-tridecanoyl-ACP + H+ + Malonyl-[acyl-carrier protein] → 14-methyl-3-oxo-pentadecanoyl-ACP + acyl carrier protein + CO2 in the cytosol. 12-methyl-tridecanoyl-ACPmalonyl-[acyl-carrier-protein] C-acyltransferase (decarboxylating) (EC 2.3.1.41), encoded by SC9_RS19520 and (SC9_RS19495 or SC9_RS07500).
- 14-methyl-3-oxo-pentadecanoyl-ACP + H+ + NADPH ⇌ 14-methyl-3-hydroxy-pentadecanoyl-ACP + NADP+ in the cytosol. 14-methyl-3-oxo-pentadecanoyl-ACPNADP+ oxidoreductase (EC 1.1.1.100), encoded by SC9_RS19500.
- 14-methyl-trans-pentadec-2-enoyl-ACP + H+ + NADH → 14-methyl-pentadecanoyl-ACP + NAD+ in the cytosol. 14-methyl-trans-pentadec-2-enoyl-ACPNAD+ oxidoreductase (A-specific) (EC 1.3.1.9), encoded by SC9_RS07495.
- 4-methyl-trans-pent-2-enoyl-ACP + H+ + NADH → 4-methyl-pentanoyl-ACP + NAD+ in the cytosol. 4-methyl-trans-pent-2-enoyl-ACPNAD+ oxidoreductase (A-specific) (EC 1.3.1.9), encoded by SC9_RS07495.
- 4-methyl-pentanoyl-ACP + H+ + Malonyl-[acyl-carrier protein] → 6-methyl-3-oxo-heptanoyl-ACP + acyl carrier protein + CO2 in the cytosol. 4-methyl-pentanoyl-ACPmalonyl-[acyl-carrier-protein] C-acyltransferase (decarboxylating) (EC 2.3.1.41), encoded by SC9_RS19520 and (SC9_RS07500 or SC9_RS19495).
- 6-methyl-3-oxo-heptanoyl-ACP + H+ + NADPH ⇌ 6-methyl-3-hydroxy-heptanoyl-ACP + NADP+ in the cytosol. 6-methyl-3-oxo-heptanoyl-ACPNADP+ oxidoreductase (EC 1.1.1.100), encoded by SC9_RS19500.
- 6-methyl-trans-hept-2-enoyl-ACP + H+ + NADH → 6-methyl-heptanoyl-ACP + NAD+ in the cytosol. 6-methyl-trans-hept-2-enoyl-ACPNAD+ oxidoreductase (A-specific) (EC 1.3.1.9), encoded by SC9_RS07495.
- 6-methyl-heptanoyl-ACP + H+ + Malonyl-[acyl-carrier protein] → 8-methyl-3-oxo-nonanoyl-ACP + acyl carrier protein + CO2 in the cytosol. 6-methyl-heptanoyl-ACPmalonyl-[acyl-carrier-protein] C-acyltransferase (decarboxylating) (EC 2.3.1.41), encoded by SC9_RS19520 and (SC9_RS19495 or SC9_RS07500).
- 8-methyl-3-oxo-nonanoyl-ACP + H+ + NADPH ⇌ 8-methyl-3-hydroxy-nonanoyl-ACP + NADP+ in the cytosol. 8-methyl-3-oxo-nonanoyl-ACPNADP+ oxidoreductase (EC 1.1.1.100), encoded by SC9_RS19500.
- 8-methyl-trans-non-2-enoyl-ACP + H+ + NADH → 8-methyl-nonanoyl-ACP + NAD+ in the cytosol. 8-methyl-trans-non-2-enoyl-ACPNAD+ oxidoreductase (A-specific) (EC 1.3.1.9), encoded by SC9_RS07495.
- 8-methyl-nonanoyl-ACP + H+ + Malonyl-[acyl-carrier protein] → 10-methyl-3-oxo-undecanoyl-ACP + acyl carrier protein + CO2 in the cytosol. 8-methyl-nonanoyl-ACPmalonyl-[acyl-carrier-protein] C-acyltransferase (decarboxylating) (EC 2.3.1.41), encoded by (SC9_RS07500 or SC9_RS19495) and SC9_RS19520.
- 10-methyl-3-oxo-undecanoyl-ACP + H+ + NADPH ⇌ 10-methyl-3-hydroxy-undecanoyl-ACP + NADP+ in the cytosol. 10-methyl-3-oxo-undecanoyl-ACPNADP+ oxidoreductase (EC 1.1.1.100), encoded by SC9_RS19500.
- ATP + CoA + tetradecanoate (n-C14:0) → AMP + Diphosphate + Tetradecanoyl-CoA (n-C14:0CoA) in the cytosol. Fatty-Acid- Coenzyme A Ligase (Tetradecanoate) (EC 6.2.1.3), encoded by SC9_RS08040.
- ATP + CoA + Hexadecanoate (n-C16:0) → AMP + Palmitoyl-CoA (n-C16:0CoA) + Diphosphate in the cytosol. C160 Fatty Acid Activation (EC 6.2.1.3), encoded by SC9_RS08040.
- ATP + CoA + Hexadecenoate (n-C16:1) ⇌ AMP + Hexadecenoyl-CoA (n-C16:1CoA) + Diphosphate in the cytosol. Fatty-Acid- Coenzyme A Ligase (Hexadecenoate), encoded by SC9_RS08040.
- ATP + CoA + octadecanoate (n-C18:0) → AMP + Diphosphate + Stearoyl-CoA (n-C18:0CoA) in the cytosol. C180 Fatty Acid Activation (EC 6.2.1.3), encoded by SC9_RS08040.
- ATP + CoA + octadecenoate (n-C18:1) → AMP + Octadecenoyl-CoA (n-C18:1CoA) + Diphosphate in the cytosol. C181 Fatty Acid Activation (EC 6.2.1.3), encoded by SC9_RS08040.
- ATP + CoA + Fatty acid (Anteiso-C15:0) ⇌ fa4coa,Anteiso-C15:0 CoA Anteisopentadecanoyl-CoA + AMP + Diphosphate in the cytosol. fatty-acid--CoA ligase (ANTEISO15) (EC 6.2.1.3), encoded by SC9_RS08040.
- ATP + CoA + Fatty acid (Anteiso-C17:0) ⇌ fa12coa,Anteiso-C17:0 CoA Anteisoheptadecanoyl-CoA + AMP + Diphosphate in the cytosol. fatty-acid--CoA ligase (ANTEISO17) (EC 6.2.1.3), encoded by SC9_RS08040.
- ATP + CoA + Fatty acid (Iso-C14:0) ⇌ AMP + fa1coa,Iso-C14:0 CoA Isotetradecanoyl-CoA + Diphosphate in the cytosol. fatty-acid--CoA ligase (ISO14) (EC 6.2.1.3), encoded by SC9_RS08040.
- ATP + CoA + Fatty acid (Iso-C15:0) ⇌ AMP + fa3coa,Iso-C15:0 CoA Isopentadecanoyl-CoA + Diphosphate in the cytosol. fatty-acid--CoA ligase (ISO15) (EC 6.2.1.3), encoded by SC9_RS08040.
- ATP + CoA + Fatty acid (iso-C16:0) ⇌ AMP + fa6coa,Iso-C16:0 CoA Isohexadecanoyl-CoA + Diphosphate in the cytosol. fatty-acid--CoA ligase (ISO16) (EC 6.2.1.3), encoded by SC9_RS08040.
- ATP + CoA + Fatty acid (Iso-C17:0) ⇌ AMP + fa11coa, Iso-C17:0 CoA Isoheptadecanoyl-CoA + Diphosphate in the cytosol. fatty-acid--CoA ligase (ISO17) (EC 6.2.1.3), encoded by SC9_RS08040.
- Acetyl-ACP + H+ + Malonyl-[acyl-carrier protein] → acyl carrier protein + Acetoacetyl-ACP + CO2 in the cytosol. beta-ketoacyl-ACP synthase (EC 2.3.1.41), encoded by SC9_RS19520 and (SC9_RS07500 or SC9_RS19495).
- Acetoacetyl-ACP + H+ + NADPH ⇌ (3R)-3-Hydroxyacyl-[acyl-carrier protein] + NADP+ in the cytosol. 3-oxoacyl-[acyl-carrier-protein] reductase (n-C4:0) (EC 1.1.1.100), encoded by SC9_RS19500.
- (3R)-3-Hydroxyacyl-[acyl-carrier protein] → But-2-enoyl-[acyl-carrier protein] + H2O in the cytosol. 3-hydroxyacyl-[acyl-carrier-protein] dehydratase (n-C4:0) (EC 4.2.1.59), no gene assigned.
- But-2-enoyl-[acyl-carrier protein] + H+ + NADH → Butyryl-ACP (n-C4:0ACP) + NAD+ in the cytosol. enoyl-[acyl-carrier-protein] reductase (NADH) (n-C4:0) (EC 1.3.1.9), encoded by SC9_RS07495.
- Butyryl-ACP (n-C4:0ACP) + H+ + Malonyl-[acyl-carrier protein] → 3-Oxohexanoyl-[acyl-carrier protein] + acyl carrier protein + CO2 in the cytosol. 3-oxoacyl-[acyl-carrier-protein] synthase (n-C6:0) (EC 2.3.1.41), encoded by (SC9_RS19495 or SC9_RS07500) and SC9_RS19520.
- 3-Oxohexanoyl-[acyl-carrier protein] + H+ + NADPH ⇌ (R)-3-Hydroxyhexanoyl-[acyl-carrier protein] + NADP+ in the cytosol. 3-oxoacyl-[acyl-carrier-protein] reductase (n-C6:0) (EC 1.1.1.100), encoded by SC9_RS19500.
- (R)-3-Hydroxyhexanoyl-[acyl-carrier protein] → H2O + trans-Hex-2-enoyl-[acyl-carrier protein] in the cytosol. 3-hydroxyacyl-[acyl-carrier-protein] dehydratase (n-C6:0) (EC 4.2.1.59), no gene assigned.
- H+ + NADH + trans-Hex-2-enoyl-[acyl-carrier protein] → Hexanoyl-ACP (n-C6:0ACP) + NAD+ in the cytosol. enoyl-[acyl-carrier-protein] reductase (NADH) (n-C6:0) (EC 1.3.1.9), encoded by SC9_RS07495.
- H+ + Hexanoyl-ACP (n-C6:0ACP) + Malonyl-[acyl-carrier protein] → 3-Oxooctanoyl-[acyl-carrier protein] + acyl carrier protein + CO2 in the cytosol. 3-oxoacyl-[acyl-carrier-protein] synthase (n-C8:0) (EC 2.3.1.41), encoded by (SC9_RS07500 or SC9_RS19495) and SC9_RS19520.
- 3-Oxooctanoyl-[acyl-carrier protein] + H+ + NADPH ⇌ (R)-3-Hydroxyoctanoyl-[acyl-carrier protein] + NADP+ in the cytosol. 3-oxoacyl-[acyl-carrier-protein] reductase (n-C8:0) (EC 1.1.1.100), encoded by SC9_RS19500.
- (R)-3-Hydroxyoctanoyl-[acyl-carrier protein] → H2O + trans-Oct-2-enoyl-[acyl-carrier protein] in the cytosol. 3-hydroxyacyl-[acyl-carrier-protein] dehydratase (n-C8:0) (EC 4.2.1.59), no gene assigned.
- H+ + NADH + trans-Oct-2-enoyl-[acyl-carrier protein] → NAD+ + Octanoyl-ACP (n-C8:0ACP) in the cytosol. enoyl-[acyl-carrier-protein] reductase (NADH) (n-C8:0) (EC 1.3.1.9), encoded by SC9_RS07495.
- H+ + Malonyl-[acyl-carrier protein] + Octanoyl-ACP (n-C8:0ACP) → 3-Oxodecanoyl-[acyl-carrier protein] + acyl carrier protein + CO2 in the cytosol. 3-oxoacyl-[acyl-carrier-protein] synthase (n-C10:0) (EC 2.3.1.41), encoded by (SC9_RS07500 or SC9_RS19495) and SC9_RS19520.
- 3-Oxodecanoyl-[acyl-carrier protein] + H+ + NADPH ⇌ (R)-3-Hydroxydecanoyl-[acyl-carrier protein] + NADP+ in the cytosol. 3-oxoacyl-[acyl-carrier-protein] reductase (n-C10:0) (EC 1.1.1.100), encoded by SC9_RS19500.
- (R)-3-Hydroxydecanoyl-[acyl-carrier protein] → H2O + trans-Dec-2-enoyl-[acyl-carrier protein] in the cytosol. 3-hydroxyacyl-[acyl-carrier-protein] dehydratase (n-C10:0) (EC 4.2.1.59), no gene assigned.
- H+ + NADH + trans-Dec-2-enoyl-[acyl-carrier protein] → Decanoyl-ACP (n-C10:0ACP) + NAD+ in the cytosol. enoyl-[acyl-carrier-protein] reductase (NADH) (n-C10:0) (EC 1.3.1.9), encoded by SC9_RS07495.
- Decanoyl-ACP (n-C10:0ACP) + H+ + Malonyl-[acyl-carrier protein] → 3-Oxododecanoyl-[acyl-carrier protein] + acyl carrier protein + CO2 in the cytosol. 3-oxoacyl-[acyl-carrier-protein] synthase (n-C12:0) (EC 2.3.1.41), encoded by (SC9_RS07500 or SC9_RS19495) and SC9_RS19520.
- 3-Oxododecanoyl-[acyl-carrier protein] + H+ + NADPH ⇌ (R)-3-Hydroxydodecanoyl-[acyl-carrier protein] + NADP+ in the cytosol. 3-oxoacyl-[acyl-carrier-protein] reductase (n-C12:0) (EC 1.1.1.100), encoded by SC9_RS19500.
- (R)-3-Hydroxydodecanoyl-[acyl-carrier protein] → H2O + trans-Dodec-2-enoyl-[acyl-carrier protein] in the cytosol. 3-hydroxyacyl-[acyl-carrier-protein] dehydratase (n-C12:0) (EC 4.2.1.59), no gene assigned.
- H+ + NADH + trans-Dodec-2-enoyl-[acyl-carrier protein] → Dodecanoyl-ACP (n-C12:0ACP) + NAD+ in the cytosol. enoyl-[acyl-carrier-protein] reductase (NADH) (n-C12:0) (EC 1.3.1.9), encoded by SC9_RS07495.
- Dodecanoyl-ACP (n-C12:0ACP) + H+ + Malonyl-[acyl-carrier protein] → 3-Oxotetradecanoyl-[acyl-carrier protein] + acyl carrier protein + CO2 in the cytosol. 3-oxoacyl-[acyl-carrier-protein] synthase (n-C14:0) (EC 2.3.1.41), encoded by (SC9_RS07500 or SC9_RS19495) and SC9_RS19520.
- 3-Oxotetradecanoyl-[acyl-carrier protein] + H+ + NADPH ⇌ (R)-3-Hydroxytetradecanoyl-[acyl-carrier protein] + NADP+ in the cytosol. 3-oxoacyl-[acyl-carrier-protein] reductase (n-C14:0) (EC 1.1.1.100), encoded by SC9_RS19500.
- (R)-3-Hydroxytetradecanoyl-[acyl-carrier protein] → H2O + trans-Tetradec-2-enoyl-[acyl-carrier protein] in the cytosol. 3-hydroxyacyl-[acyl-carrier-protein] dehydratase (n-C14:0) (EC 4.2.1.59), no gene assigned.
- H+ + NADH + trans-Tetradec-2-enoyl-[acyl-carrier protein] → Myristoyl-ACP (n-C14:0ACP) + NAD+ in the cytosol. enoyl-[acyl-carrier-protein] reductase (NADH) (n-C14:0) (EC 1.3.1.9), encoded by SC9_RS07495.
- H+ + Malonyl-[acyl-carrier protein] + Myristoyl-ACP (n-C14:0ACP) → 3-Oxohexadecanoyl-[acyl-carrier protein] + acyl carrier protein + CO2 in the cytosol. 3-oxoacyl-[acyl-carrier-protein] synthase (n-C16:0) (EC 2.3.1.41), encoded by (SC9_RS19495 or SC9_RS07500) and SC9_RS19520.
- 3-Oxohexadecanoyl-[acyl-carrier protein] + H+ + NADPH ⇌ R-3-hydroxypalmitoyl-[acyl-carrier protein] + NADP+ in the cytosol. 3-oxoacyl-[acyl-carrier-protein] reductase (n-C16:0) (EC 1.1.1.100), encoded by SC9_RS19500.
- R-3-hydroxypalmitoyl-[acyl-carrier protein] → H2O + trans-Hexadec-2-enoyl-[acyl-carrier protein] in the cytosol. 3-hydroxyacyl-[acyl-carrier-protein] dehydratase (n-C16:0) (EC 4.2.1.59), no gene assigned.
- H+ + NADH + trans-Hexadec-2-enoyl-[acyl-carrier protein] → NAD+ + Palmitoyl-ACP (n-C16:0ACP) in the cytosol. enoyl-[acyl-carrier-protein] reductase (NADH) (n-C16:0) (EC 1.3.1.9), encoded by SC9_RS07495.
- H+ + Malonyl-[acyl-carrier protein] + Palmitoyl-ACP (n-C16:0ACP) → 3-Oxooctadecanoyl-[acyl-carrier protein] + acyl carrier protein + CO2 in the cytosol. 3-oxoacyl-[acyl-carrier-protein] synthase (n-C18:0) (EC 2.3.1.41), encoded by SC9_RS19520 and (SC9_RS07500 or SC9_RS19495).
- 3-Oxooctadecanoyl-[acyl-carrier protein] + H+ + NADPH ⇌ (R)-3-Hydroxyoctadecanoyl-[acyl-carrier protein] + NADP+ in the cytosol. 3-oxoacyl-[acyl-carrier-protein] reductase (n-C18:0) (EC 1.1.1.100), encoded by SC9_RS19500.
- (R)-3-Hydroxyoctadecanoyl-[acyl-carrier protein] → H2O + trans-octadec-2-enoyl-[acyl-carrier protein] in the cytosol. 3-hydroxyacyl-[acyl-carrier-protein] dehydratase (n-C18:0) (EC 4.2.1.59), no gene assigned.
- H+ + NADH + trans-octadec-2-enoyl-[acyl-carrier protein] → NAD+ + Octadecanoyl-ACP (n-C18:0ACP) in the cytosol. enoyl-[acyl-carrier-protein] reductase (NADH) (n-C18:0) (EC 1.3.1.9), encoded by SC9_RS07495.

Subsystem: Fatty acid synthesis